Glutathione metabolism in Bifidobacterium dentium ATCC 27678
Subsystem of 473819.7 (emmamglass/ProbioticsAndWomensHealth), a genome-scale metabolic model of Bifidobacterium dentium ATCC 27678. It holds 4 reactions and 4 genes.
The model file names no subsystems; reactions are grouped by the subsystem or pathway that their identifiers have in BiGG, VMH, KEGG or MetaCyc, so a group may be only a fragment of its pathway.
Identifiers like bde:BDP_1753 are KEGG genes, often of other species, which seem to stand in for this genome's matching genes.

reaction | equation | compartment | EC | gene rule | PMID
Cytosol Aminopeptidase | R-S-Cysteinylglycine + H2O ⇌ R-S-Alanine + Glycine | cytosol | 3.4.11.1, 3.4.11.2, 3.4.11.23 | bde:BDP_1753 | -
L-cysteinylglycine dipeptidase | Cys-Gly + H2O ⇌ Glycine + L-Cysteine | cytosol | 3.4.11.1, 3.4.11.2, 3.4.11.23 | bde:BDP_1753 | -
Gamma-Glutamylcysteine Synthetase | L-Cysteine + ATP + L-Glutamate → gamma-Glutamylcysteine + ADP + Phosphate + H+ | cytosol | 6.3.2.2 | fre:Franean1_2292 or bde:BDP_1690 | -
Isocitrate Dehydrogenase (Nadp+) | NADP + Isocitrate → NADPH + CO2 + 2-Oxoglutarate | cytosol | 1.1.1.42 | bde:BDP_1207 | -

Genes: fre:Franean1_2292, bde:BDP_1690, bde:BDP_1753, bde:BDP_1207